1295140.4 (emmamglass/Bacterial_Pathogens_GENRE_Database): Chlorocyclohexane and chlorobenzene degradation
Organism: Haemophilus influenzae CGSHiCZ412602
4 reactions and 1 gene.
The model file names no subsystems; reactions are grouped by the subsystem or pathway that their identifiers have in BiGG, VMH, KEGG or MetaCyc, so a group may be only a fragment of its pathway.
The model names genes by KEGG entries, such as dia:Dtpsy_1592. These are probably homologs, not this organism's own genes.

- 1,3,4,6-Tetrachloro-1,4-cyclohexadiene + H2O <=> H+ + Cl- + 2,4,5-Trichloro-2,5-cyclohexadiene-1-ol in the cytosol. 1,3,4,6-Tetrachloro-1,4-cyclohexadiene chlorohydrolase (EC 3.8.1.5), encoded by dia:Dtpsy_1592.
- 2,4,5-Trichloro-2,5-cyclohexadiene-1-ol + H2O <=> 2,5-Dichloro-2,5-cyclohexadiene-1,4-diol + H+ + Cl- in the cytosol. LINB2-RXN (EC 3.8.1.5), encoded by dia:Dtpsy_1592.
- beta-BHC + H2O <=> beta-2,3,4,5,6-Pentachlorocyclohexanol + H+ + Cl- in the cytosol. beta-hexachlorocyclohexane halidohydrolase (EC 3.8.1.5), encoded by dia:Dtpsy_1592.
- H2O + beta-2,3,4,5,6-Pentachlorocyclohexanol <=> beta-2,3,5,6-Tetrachloro-1,4-cyclohexanediol + H+ + Cl- in the cytosol. beta-2,3,4,5,6-Pentachlorocyclohexanol halidohydrolase (EC 3.8.1.5), encoded by dia:Dtpsy_1592.